Two-component system - Wolbachia endosymbiont of Wiebesia pumilae
KEGG pathway wew02020
Organism: Wolbachia endosymbiont of Wiebesia pumilae (Prokaryotes > Bacteria > Alphaproteobacteria > Wolbachia)
Genes are placed on KEGG's reference pathway by orthology. The organism may not use every step.
Only part of this genome's gene assignments is listed here.
Class: Environmental Information Processing > Signal transduction

Interactions and regulation (reference wiring, genes placed by orthology)
- Key: -> activation, -| inhibition, => induced expression, =| repressed expression, --- binding, -+- dissociation, ..> indirect effect, -/- lost interaction, ... state change.
- HUB92_03015 [pleC] -> HUB92_06305 [pleD] (phosphorylation)
- HUB92_06305 [pleD] is linked to 3',5'-Cyclic diGMP (relation type not given)

Genes
- petA (HUB92_03440): ubiquinol-cytochrome c reductase iron-sulfur subunit [K00411; EC 7.1.1.8]
- HUB92_05730: cytochrome ubiquinol oxidase subunit I [K00425; EC 7.1.1.7]
- cydB (HUB92_05725): cytochrome d ubiquinol oxidase subunit II [K00426; EC 7.1.1.7]
- HUB92_03665: glutamine synthetase [K01915; EC 6.3.1.2]
- HUB92_00800: COX15/CtaA family protein [K02259; EC 1.17.99.9]
- dnaA (HUB92_03670): chromosomal replication initiator protein [K02313]
- HUB92_06305: PleD family two-component system response regulator [K02488; EC 2.7.7.65]
- HUB92_05275: DegQ family serine endoprotease [K04771; EC 3.4.21.107]
- HUB92_03015: sensor histidine kinase [K07716; EC 2.7.13.3]
- HUB92_05400: cytochrome c family protein [K08738]
